One subsystem of Burkholderia.gladioli_20_model (LanCong07/maize), a genome-scale metabolic model of Burkholderia gladioli: 4 reactions.
The model file names no subsystems; reactions are grouped by the subsystem or pathway that their identifiers have in BiGG, VMH, KEGG or MetaCyc, so a group may be only a fragment of its pathway.

reaction | equation | compartment | EC | gene rule | PMID
Hydroxymethylglutaryl CoA reductase | CoA + R Mevalonate + 2 NADP+ <-> 2 H+ + Hydroxymethylglutaryl CoA + 2 NADPH | cytosol | 1.1.1.34 | - | -
Mevalonate kinase  atp | ATP + R Mevalonate -> R 5 Phosphomevalonate + ADP + H+ | cytosol | 2.7.1.36 | - | -
Phosphomevalonate kinase | R 5 Phosphomevalonate + ATP -> R 5 Diphosphomevalonate + ADP | cytosol | 2.7.4.2 | - | -
Diphosphomevalonate decarboxylase | R 5 Diphosphomevalonate + ATP -> ADP + CO2 + Isopentenyl diphosphate + Phosphate | cytosol | 4.1.1.33 | - | -

Subsystem: Sterol Biosynthesis